180295.0 (lanl/friendlyNets): Nicotinate and nicotinamide metabolism
Organism: Atopostipes suicloacalis
12 reactions and 11 genes.
The model file names no subsystems; reactions are grouped by the subsystem or pathway that their identifiers have in BiGG, VMH, KEGG or MetaCyc, so a group may be only a fragment of its pathway.

reaction | equation | compartment | EC | gene rule | PMID
rxn01670_c0: Nicotinamide ribonucleotide phosphohydrolase | Nicotinamide ribonucleotide + H2O -> N-Ribosylnicotinamide + Phosphate | cytosol | 3.1.3.5 | SHE81907.1 or SHF12682.1 | -
rxn01646_c0: N-Ribosylnicotinamide:orthophosphate ribosyltransferase | Phosphate + N-Ribosylnicotinamide <-> H+ + Nicotinamide + Ribose 1-phosphate | cytosol | 2.4.2.1 | SHE41677.1 or SHE80363.1 or SHE41677.1 | -
rxn00938_c0: Nicotinamide amidohydrolase | Nicotinamide + H2O -> Niacin + NH3 | cytosol | 3.5.1.19, 3.5.1.4 | SHE60834.1 | -
rxn08981_c0: nicotinic acid mononucleotide pyrophosphorylase | H2O + ATP + PRPP + Niacin -> ADP + Phosphate + PPi + H+ + Nicotinate ribonucleotide | cytosol | 2.4.2.11, 6.3.4.21 | SHE27404.1 | -
rxn02400_c0: Nicotinate D-ribonucleotide phosphohydrolase | Nicotinate ribonucleotide + H2O -> Nicotinate D-ribonucleoside + Phosphate | cytosol | 3.1.3.5 | SHE81907.1 or SHF12682.1 | -
rxn01647_c0: Nicotinate D-ribonucleoside:orthophosphate ribosyltransferase | Phosphate + Nicotinate D-ribonucleoside <-> H+ + Niacin + Ribose 1-phosphate | cytosol | 2.4.2.1 | SHE41677.1 or SHE80363.1 | -
rxn01265_c0: Nicotinate D-ribonucleotide:diphosphate phosphoribosyltransferase | PPi + Nicotinate ribonucleotide <-> PRPP + Niacin | cytosol | 2.4.2.11 | SHE27404.1 | -
rxn01669_c0: Nicotinamide-D-ribonucleotide amidohydrolase | H2O + Nicotinamide ribonucleotide <-> NH3 + Nicotinate ribonucleotide | cytosol | 3.5.1.42 | SHE66142.1 or SHF07375.1 | -
rxn02155_c0: ATP:nicotinamide-nucleotide adenylyltransferase | ATP + Nicotinate ribonucleotide <-> Deamido-NAD + PPi | cytosol | 2.7.7.1, 2.7.7.18 | SHE37436.1 | -
rxn00138_c0: deamido-NAD+:ammonia ligase (AMP-forming) | ATP + NH3 + Deamido-NAD -> NAD + PPi + AMP + 2 H+ | cytosol | 6.3.1.5, 6.3.5.1 | SHE27416.1 | -
rxn00105_c0: ATP:nicotinamide-nucleotide adenylyltransferase | ATP + Nicotinamide ribonucleotide -> NAD + PPi | cytosol | 2.7.7.1, 2.7.7.18 | SHE37436.1 | -
rxn00077_c0: ATP:NAD+ 2'-phosphotransferase | ATP + NAD -> NADP + ADP + H+ | cytosol | 2.7.1.23 | SHE36801.1 | -